Geraniol degradation in Ligilactobacillus agilis
Subsystem of Lactobacillus agilis strain UMNLA3 (Tjmoutinho/Lactobacillus), a genome-scale metabolic model of Ligilactobacillus agilis. It holds 3 reactions and 1 gene.
The model file names no subsystems; reactions are grouped by the subsystem or pathway that their identifiers have in BiGG, VMH, KEGG or MetaCyc, so a group may be only a fragment of its pathway.

1. rxn07875 (rxn07875_c), EC 1.2.1.-, 1.2.1.86
   H2O + NAD + Geranial <=> NADH + 2 H+ + Geranic acid  (cytosol)
   Genes: 1601_._12_._peg_._1825

2. rxn07876 (rxn07876_c), EC 1.2.1.-
   H2O + NAD + (R)-(+)-Citronellal <=> NADH + 2 H+ + Citronellate  (cytosol)
   Genes: 1601_._12_._peg_._1825

3. rxn07885 (rxn07885_c), EC 1.2.1.-
   H2O + NAD + (S)-(-)-Citronellal <=> NADH + 2 H+ + Citronellate  (cytosol)
   Genes: 1601_._12_._peg_._1825